SRR9205625.asm1 (Gibbons-Lab/2021_microbiome_course_data): Murein Biosynthesis
Organism: an organism or community that the file does not name
8 reactions and 5 genes.
The model file names no subsystems; reactions are grouped by the subsystem or pathway that their identifiers have in BiGG, VMH, KEGG or MetaCyc, so a group may be only a fragment of its pathway.

- 2 Undecaprenyl-diphospho-N-acetylmuramoyl-(N-acetylglucosamine)-L-ala-D-glu-meso-2,6-diaminopimeloyl-D-ala-D-ala [cytosol] => 2 H+ [cytosol] + Two linked disacharide pentapeptide murein units (uncrosslinked, middle of chain) [periplasm] + 2 Undecaprenyl diphosphate [cytosol]. Murein polymerizing transglycosylase, encoded by k141_39_23 or k141_44_87 or k141_63_182 or (k141_39_23 and k141_63_182) or (k141_44_87 and k141_63_182).
- Two linked disacharide pentapeptide murein units (uncrosslinked, middle of chain) => D-Alanine + Two disacharide linked murein units, pentapeptide crosslinked tetrapeptide (A2pm->D-ala) (middle of chain) in the periplasm. Murein crosslinking transpeptidase 1A:(A2pm->D-ala) (periplasm), encoded by k141_34_57 or k141_44_87 or k141_63_183 or (k141_34_57 and k141_44_87).
- H2O + Two disacharide linked murein units, pentapeptide crosslinked tetrapeptide (A2pm->D-ala) (middle of chain) => D-Alanyl-D-alanine + Two disacharide linked murein units, tripeptide crosslinked tetrapeptide (A2pm->D-ala) (middle of chain) in the periplasm. Murein L,D-carboxypeptidase (murein5px4p) (periplasm) (EC 3.4.17.13), no gene assigned.
- Two linked disacharide pentapeptide murein units (uncrosslinked, middle of chain) => D-Alanyl-D-alanine + Two disacharide linked murein units, pentapeptide corsslinked tripeptide (A2pm->A2pm) (middle of chain) in the periplasm. Murein crosslinking transpeptidase 1B:(A2pm->A2pm) (periplasm), encoded by k141_34_57 or k141_44_87 or k141_63_183.
- H2O + Two disacharide linked murein units, pentapeptide corsslinked tripeptide (A2pm->A2pm) (middle of chain) => D-Alanyl-D-alanine + Two disacharide linked murein units, tripeptide crosslinked tripeptide (A2pm->A2pm) (middle of chain) in the periplasm. Murein L,D-carboxypeptidase (murein5px3p) (periplasm) (EC 3.4.17.13), no gene assigned.
- Two linked disacharide pentapeptide murein units (uncrosslinked, middle of chain) [periplasm] + Undecaprenyl-diphospho-N-acetylmuramoyl-(N-acetylglucosamine)-L-ala-D-glu-meso-2,6-diaminopimeloyl-D-ala-D-ala [cytosol] => H+ [cytosol] + Three linked disacharide pentapeptide murein units (uncrosslinked, middle of chain) [periplasm] + Undecaprenyl diphosphate [cytosol]. Murein polymerizing transglycosylase 2 (three linked units), encoded by k141_39_23 or k141_44_87 or k141_63_182 or (k141_39_23 and k141_63_182) or (k141_44_87 and k141_63_182).
- Three linked disacharide pentapeptide murein units (uncrosslinked, middle of chain) => 2 D-Alanine + Three disacharide linked murein units (pentapeptide crosslinked tetrapeptide (A2pm->D-ala) tetrapeptide corsslinked tetrapeptide (A2pm->D-ala)) (middle of chain) in the periplasm. Murein crosslinking transpeptidase 1A:(A2pm->D-ala) (periplasm), encoded by k141_34_57 or k141_44_87 or k141_63_183 or (k141_34_57 and k141_44_87).
- H2O + Three disacharide linked murein units (pentapeptide crosslinked tetrapeptide (A2pm->D-ala) tetrapeptide corsslinked tetrapeptide (A2pm->D-ala)) (middle of chain) => D-Alanine + Three disacharide linked murein units (tetrapeptide crosslinked tetrapeptide (A2pm->D-ala) & tetrapeptide corsslinked tetrapeptide (A2pm->D-ala)) (middle of chain) in the periplasm. Murein D,D-carboxypeptidase (murein5px4px4p) (periplasm) (EC 3.4.16.4), no gene assigned.